A KEGG organism pathway
Organism: Paenibacillus nitricinens (Prokaryotes > Bacteria > Bacilli > Paenibacillus)
Projected from a reference pathway through KEGG orthologs, so not all of it need apply to this organism.
Only part of this genome's gene assignments is listed here.

## Reactions
  Pyruvate => (S)-2-Acetolactate. (S)-2-Acetolactate + CO2 <=> 2 Pyruvate (R00226, EC 2.2.1.6). Catalysed by acetolactate synthase I/III small subunit: ilvN (ACN6KS_06650).
  2-Oxobutanoate => (S)-2-Aceto-2-hydroxybutanoate. Pyruvate + 2-Oxobutanoate <=> (S)-2-Aceto-2-hydroxybutanoate + CO2 (R08648, EC 2.2.1.6). Catalysed by acetolactate synthase I/III small subunit: ilvN.
  (R)-2-Methylmalate => 2-Methylmaleate. (R)-2-Methylmalate <=> 2-Methylmaleate + H2O (R03896, EC 4.2.1.35). Catalysed by 3-isopropylmalate/(R)-2-methylmalate dehydratase small subunit: leuD (ACN6KS_20145).
  2-Methylmaleate => D-erythro-3-Methylmalate. 2-Methylmaleate + H2O <=> D-erythro-3-Methylmalate (R03898, EC 4.2.1.35). Catalysed by 3-isopropylmalate/(R)-2-methylmalate dehydratase small subunit: leuD.
  D-erythro-3-Methylmalate => 2-Oxobutanoate. 2-Oxobutanoate + CO2 + NADH + H+ <=> D-erythro-3-Methylmalate + NAD+ (R00994, EC 1.1.1.85). Catalysed by 3-isopropylmalate dehydrogenase: leuB (ACN6KS_06755).
  Isocitrate => Oxalosuccinate. Isocitrate + NADP+ <=> Oxalosuccinate + NADPH + H+ (R01899, EC 1.1.1.42). Catalysed by isocitrate dehydrogenase: icd (ACN6KS_09295).
  Oxalosuccinate => 2-Oxoglutarate. Oxalosuccinate <=> 2-Oxoglutarate + CO2 (R00268, EC 1.1.1.42). Catalysed by isocitrate dehydrogenase: icd.
  Isocitrate => 2-Oxoglutarate. Isocitrate + NADP+ <=> 2-Oxoglutarate + CO2 + NADPH + H+ (R00267, EC 1.1.1.42). Catalysed by isocitrate dehydrogenase: icd.
  alpha-Isopropylmalate => 2-Isopropylmaleate. alpha-Isopropylmalate <=> 2-Isopropylmaleate + H2O (R03968, EC 4.2.1.33). Catalysed by 3-isopropylmalate/(R)-2-methylmalate dehydratase small subunit: leuD.
  2-Isopropylmaleate => (2R,3S)-3-Isopropylmalate. (2R,3S)-3-Isopropylmalate <=> 2-Isopropylmaleate + H2O (R04001, EC 4.2.1.33). Catalysed by 3-isopropylmalate/(R)-2-methylmalate dehydratase small subunit: leuD.
  (2R,3S)-3-Isopropylmalate => (2S)-2-Isopropyl-3-oxosuccinate. (2R,3S)-3-Isopropylmalate + NAD+ <=> (2S)-2-Isopropyl-3-oxosuccinate + NADH + H+ (R04426, EC 1.1.1.85). Catalysed by 3-isopropylmalate dehydrogenase: leuB.
  4-Phospho-L-aspartate => L-Aspartate 4-semialdehyde. L-Aspartate 4-semialdehyde + Orthophosphate + NADP+ <=> 4-Phospho-L-aspartate + NADPH + H+ (R02291, EC 1.2.1.11). Catalysed by aspartate-semialdehyde dehydrogenase: asd (ACN6KS_12430).
  3-Methyl-2-oxobutanoic acid => 2-Methylpropanoyl-CoA. 3-Methyl-2-oxobutanoic acid + CoA + NAD+ <=> 2-Methylpropanoyl-CoA + CO2 + NADH + H+ (R01210, EC 1.2.1.25). Catalysed by 2-oxoisovalerate dehydrogenase E1 component subunit alpha: ACN6KS_21060.
  (S)-3-Methyl-2-oxopentanoic acid => (S)-2-Methylbutanoyl-CoA. (S)-3-Methyl-2-oxopentanoic acid + CoA + NAD+ <=> (S)-2-Methylbutanoyl-CoA + CO2 + NADH + H+ (R03171, EC 1.2.1.25). Catalysed by 2-oxoisovalerate dehydrogenase E1 component subunit alpha: ACN6KS_21060.
  alpha-Isopropylmalate => (2R,3S)-3-Isopropylmalate. (2R,3S)-3-Isopropylmalate <=> alpha-Isopropylmalate (R10170, EC 4.2.1.33). Catalysed by 3-isopropylmalate/(R)-2-methylmalate dehydratase small subunit: leuD.
  (2R,3S)-3-Isopropylmalate => 4-Methyl-2-oxopentanoate. (2R,3S)-3-Isopropylmalate + NAD+ <=> 4-Methyl-2-oxopentanoate + CO2 + NADH + H+ (R10052, EC 1.1.1.85). Catalysed by 3-isopropylmalate dehydrogenase: leuB.
  4-Methyl-2-oxopentanoate => 3-Methylbutanoyl-CoA. 4-Methyl-2-oxopentanoate + CoA + NAD+ <=> 3-Methylbutanoyl-CoA + CO2 + NADH + H+ (R01651, EC 1.2.1.25). Catalysed by 2-oxoisovalerate dehydrogenase E1 component subunit alpha: ACN6KS_21060.

This pathway is 2-Oxocarboxylic acid metabolism - Paenibacillus nitricinens.
KEGG pathway pnj01210
Class: Pathway map
